# Caprolactam degradation - Salmonella enterica subsp. enterica serovar Pullorum
KEGG pathway seep00930
Organism: Salmonella enterica subsp. enterica serovar Pullorum (Prokaryotes > Bacteria > Enterobacteria > Salmonella)
Derived from the reference map by orthology, which does not show that the pathway is active here.
Class: Metabolism > Xenobiotics biodegradation and metabolism

Reactions:
  5-Carboxy-2-pentenoyl-CoA => (3S)-3-Hydroxyadipyl-CoA. 5-Carboxy-2-pentenoyl-CoA + H2O <=> (3S)-3-Hydroxyadipyl-CoA (R06942, EC 4.2.1.17). Catalysed by 3-hydroxyacyl-CoA dehydrogenase / enoyl-CoA hydratase / 3-hydroxybutyryl-CoA epimerase: fadJ (I137_02275); 3-hydroxyacyl-CoA dehydrogenase / enoyl-CoA hydratase / 3-hydroxybutyryl-CoA epimerase / enoyl-CoA isomerase: fadB (I137_16515).
  (3S)-3-Hydroxyadipyl-CoA => 3-Oxoadipyl-CoA. (3S)-3-Hydroxyadipyl-CoA + NAD+ <=> 3-Oxoadipyl-CoA + NADH + H+ (R06941, EC 1.1.1.35). Catalysed by 3-hydroxyacyl-CoA dehydrogenase / enoyl-CoA hydratase / 3-hydroxybutyryl-CoA epimerase: fadJ; 3-hydroxyacyl-CoA dehydrogenase / enoyl-CoA hydratase / 3-hydroxybutyryl-CoA epimerase / enoyl-CoA isomerase: fadB.
